One subsystem of AGORA2 Acinetobacter baumannii AB 909 02 7, a genome-scale metabolic model of Acinetobacter baumannii AB 909 02 7, version 2.01: 14 reactions and 8 genes.

reaction | equation | compartment | EC | gene rule | PMID
1-deoxy-D-xylulose 5-phosphate synthase | Glyceraldehyde 3-phosphate + H+ + Pyruvate => CO2 + 1-deoxy-D-xylulose 5-phosphate | cytosol | 4.1.3.37 | 1221270.3.2067.peg | -
1-deoxy-D-xylulose reductoisomerase, reversible | 1-deoxy-D-xylulose 5-phosphate + H+ + NADPH <=> 2-C-methyl-D-erythritol 4-phosphate + NADP+ | cytosol | 1.1.1.267 | B766_RS0112850 | -
2-C-methyl-D-erythritol 4-phosphate cytidylyltransferase | 2-C-methyl-D-erythritol 4-phosphate + CTP + H+ => 4-(cytidine 5-diphospho)-2-C-methyl-D-erythritol + Diphosphate | cytosol | 2.7.7.60 | B766_RS0113280 | -
4-(cytidine 5-diphospho)-2-C-methyl-D-erythritol kinase | 4-(cytidine 5-diphospho)-2-C-methyl-D-erythritol + ATP => 2-phospho-4-(cytidine 5-diphospho)-2-C-methyl-D-erythritol + ADP + H+ | cytosol | 2.7.1.148 | B766_RS0109095 | -
2-C-methyl-D-erythritol 2,4-cyclodiphosphate synthase | 2-phospho-4-(cytidine 5-diphospho)-2-C-methyl-D-erythritol => 2-C-methyl-D-erythritol 2,4-cyclodiphosphate + CMP | cytosol | 4.6.1.12 | B766_RS0112795 | -
2C-methyl-D-erythritol 2,4 cyclodiphosphate dehydratase | 2-C-methyl-D-erythritol 2,4-cyclodiphosphate + NADH => 1-hydroxy-2-methyl-2-(E)-butenyl 4-diphosphate + H2O + NAD+ | cytosol | 1.17.7.1 | B766_RS0104315 | -
1-hydroxy-2-methyl-2-(E)-butenyl 4-diphosphate reductase (dmpp) | 1-hydroxy-2-methyl-2-(E)-butenyl 4-diphosphate + H+ + NADH => Dimethylallyl diphosphate + H2O + NAD+ | cytosol | 1.17.1.2 | B766_RS0108255 | -
4-hydroxy-3-methylbut-2-enyl diphosphate reductase (NADP), reversible | 1-hydroxy-2-methyl-2-(E)-butenyl 4-diphosphate + H+ + NADPH <=> Dimethylallyl diphosphate + H2O + NADP+ | cytosol | 1.17.1.2 | B766_RS0108255 | -
1-hydroxy-2-methyl-2-(E)-butenyl 4-diphosphate reductase (ipdp) | 1-hydroxy-2-methyl-2-(E)-butenyl 4-diphosphate + H+ + NADH => H2O + Isopentenyl diphosphate + NAD+ | cytosol | 1.17.1.2 | B766_RS0108255 | -
all-trans-Heptaprenyltransferase | all-trans-Heptaprenyl diphosphate + Isopentenyl diphosphate => all-trans-Octaprenyl diphosphate + Diphosphate | cytosol | 2.5.1.90 | - | -
trans-hexaprenyltranstransferase | all-trans-Hexaprenyl diphosphate + Isopentenyl diphosphate => all-trans-Heptaprenyl diphosphate + Diphosphate | cytosol | 2.5.1.30 | - | -
Hexaprenyl-pyrophosphate-synthase | Farnesyl diphosphate + 3 Isopentenyl diphosphate => all-trans-Hexaprenyl diphosphate + 3 Diphosphate | cytosol | 2.5.1.83 | - | -
isopentenyl-diphosphateNAD(P)+ oxidoreductase | 1-hydroxy-2-methyl-2-(E)-butenyl 4-diphosphate + H+ + NADPH => H2O + Isopentenyl diphosphate + NADP+ | cytosol | 1.17.1.2 | B766_RS0108255 | -
solanesyl-diphosphate:4-hydroxybenzoate nonaprenyltransferase | 4-hydroxybenzoate + all-trans-Nonaprenyl diphosphate; solanesyl diphosphate <=> Nonaprenyl-4-hydroxybenzoate + Diphosphate | cytosol | - | B766_RS0106430 | -

Subsystem: Terpenoid backbone biosynthesis